Metabolic pathways - Mycobacterium tuberculosis EAI5/NITR206 (part 1 of 8)
KEGG pathway mtue01100
Organism: Mycobacterium tuberculosis EAI5/NITR206 (Prokaryotes > Bacteria > Actinomycetota > Mycobacterium)
The steps and any description are KEGG's general ones. This genome's genes are matched to them by orthology.
Class: Pathway map

[beta-Oxidation (module M00087, complete in this genome)]
Step 1: Palmitoyl-CoA <=> trans-Hexadec-2-enoyl-CoA. Palmitoyl-CoA + FAD <=> trans-Hexadec-2-enoyl-CoA + FADH2 (R01279, EC 1.3.8.7, 1.3.8.8). Catalysed by acyl-CoA dehydrogenase: J114_00720, J114_00855, J114_01265, J114_05250, J114_16805; long-chain-acyl-CoA dehydrogenase: J114_14535.
Step 2: trans-Hexadec-2-enoyl-CoA <=> (S)-3-Hydroxyhexadecanoyl-CoA. (S)-3-Hydroxyhexadecanoyl-CoA <=> trans-Hexadec-2-enoyl-CoA + H2O (R04738, EC 4.2.1.17). Catalysed by enoyl-CoA hydratase: J114_05780, J114_07900, J114_13295, J114_16250; 3-hydroxyacyl-CoA dehydrogenase / enoyl-CoA hydratase / 3-hydroxybutyryl-CoA epimerase: J114_04585.
Step 3: (S)-3-Hydroxyhexadecanoyl-CoA <=> 3-Oxopalmitoyl-CoA. (S)-3-Hydroxyhexadecanoyl-CoA + NAD+ <=> 3-Oxopalmitoyl-CoA + NADH + H+ (R04737, EC 1.1.1.35). Catalysed by 3-hydroxyacyl-CoA dehydrogenase / enoyl-CoA hydratase / 3-hydroxybutyryl-CoA epimerase: J114_04585.
Step 4: 3-Oxopalmitoyl-CoA <=> Tetradecanoyl-CoA + Acetyl-CoA. Tetradecanoyl-CoA + Acetyl-CoA <=> CoA + 3-Oxopalmitoyl-CoA (R03991, EC 2.3.1.16). Catalysed by acetyl-CoA acyltransferase: J114_18965, J114_19020, J114_14880.
Step 5: Tetradecanoyl-CoA <=> trans-Tetradec-2-enoyl-CoA. Tetradecanoyl-CoA + FAD <=> trans-Tetradec-2-enoyl-CoA + FADH2 (R03990, EC 1.3.8.7, 1.3.8.8). Catalysed by acyl-CoA dehydrogenase: J114_00720, J114_00855, J114_01265, J114_05250, J114_16805; long-chain-acyl-CoA dehydrogenase: J114_14535.
Step 6: trans-Tetradec-2-enoyl-CoA <=> (S)-3-Hydroxytetradecanoyl-CoA. (S)-3-Hydroxytetradecanoyl-CoA <=> trans-Tetradec-2-enoyl-CoA + H2O (R04740, EC 4.2.1.17). Catalysed by enoyl-CoA hydratase: J114_05780, J114_07900, J114_13295, J114_16250; 3-hydroxyacyl-CoA dehydrogenase / enoyl-CoA hydratase / 3-hydroxybutyryl-CoA epimerase: J114_04585.
Step 7: (S)-3-Hydroxytetradecanoyl-CoA <=> 3-Oxotetradecanoyl-CoA. (S)-3-Hydroxytetradecanoyl-CoA + NAD+ <=> 3-Oxotetradecanoyl-CoA + NADH (R04739, EC 1.1.1.35). Catalysed by 3-hydroxyacyl-CoA dehydrogenase / enoyl-CoA hydratase / 3-hydroxybutyryl-CoA epimerase: J114_04585.
Step 8: 3-Oxotetradecanoyl-CoA <=> Lauroyl-CoA + Acetyl-CoA. Lauroyl-CoA + Acetyl-CoA <=> CoA + 3-Oxotetradecanoyl-CoA (R03858, EC 2.3.1.16). Catalysed by acetyl-CoA acyltransferase: J114_18965, J114_19020, J114_14880.
Step 9: Lauroyl-CoA <=> 2-trans-Dodecenoyl-CoA. Lauroyl-CoA + FAD <=> 2-trans-Dodecenoyl-CoA + FADH2 (R03857, EC 1.3.8.7, 1.3.8.8). Catalysed by acyl-CoA dehydrogenase: J114_00720, J114_00855, J114_01265, J114_05250, J114_16805; long-chain-acyl-CoA dehydrogenase: J114_14535.
Step 10: 2-trans-Dodecenoyl-CoA <=> (S)-3-Hydroxydodecanoyl-CoA. (S)-3-Hydroxydodecanoyl-CoA <=> 2-trans-Dodecenoyl-CoA + H2O (R04170, EC 4.2.1.17). Catalysed by enoyl-CoA hydratase: J114_05780, J114_07900, J114_13295, J114_16250; 3-hydroxyacyl-CoA dehydrogenase / enoyl-CoA hydratase / 3-hydroxybutyryl-CoA epimerase: J114_04585.
Step 11: (S)-3-Hydroxydodecanoyl-CoA <=> 3-Oxododecanoyl-CoA. (S)-3-Hydroxydodecanoyl-CoA + NAD+ <=> 3-Oxododecanoyl-CoA + NADH + H+ (R04741, EC 1.1.1.35). Catalysed by 3-hydroxyacyl-CoA dehydrogenase / enoyl-CoA hydratase / 3-hydroxybutyryl-CoA epimerase: J114_04585.
Step 12: 3-Oxododecanoyl-CoA <=> Decanoyl-CoA + Acetyl-CoA. Decanoyl-CoA + Acetyl-CoA <=> CoA + 3-Oxododecanoyl-CoA (R04742, EC 2.3.1.16). Catalysed by acetyl-CoA acyltransferase: J114_18965, J114_19020, J114_14880.
Step 13: Decanoyl-CoA <=> trans-Dec-2-enoyl-CoA. Decanoyl-CoA + FAD <=> trans-Dec-2-enoyl-CoA + FADH2 (R04754, EC 1.3.8.7, 1.3.8.8). Catalysed by acyl-CoA dehydrogenase: J114_00720, J114_00855, J114_01265, J114_05250, J114_16805; long-chain-acyl-CoA dehydrogenase: J114_14535.
Step 14: trans-Dec-2-enoyl-CoA <=> (S)-Hydroxydecanoyl-CoA. (S)-Hydroxydecanoyl-CoA <=> trans-Dec-2-enoyl-CoA + H2O (R04744, EC 4.2.1.17). Catalysed by enoyl-CoA hydratase: J114_05780, J114_07900, J114_13295, J114_16250; 3-hydroxyacyl-CoA dehydrogenase / enoyl-CoA hydratase / 3-hydroxybutyryl-CoA epimerase: J114_04585.
Step 15: (S)-Hydroxydecanoyl-CoA <=> 3-Oxodecanoyl-CoA. Reaction R04743. No gene is listed for this step.
Step 16: 3-Oxodecanoyl-CoA <=> Octanoyl-CoA + Acetyl-CoA. Octanoyl-CoA + Acetyl-CoA <=> CoA + 3-Oxodecanoyl-CoA (R03778, EC 2.3.1.16). Catalysed by acetyl-CoA acyltransferase: J114_18965, J114_19020, J114_14880.
Step 17: Octanoyl-CoA <=> trans-Oct-2-enoyl-CoA. Octanoyl-CoA + FAD <=> trans-Oct-2-enoyl-CoA + FADH2 (R03777, EC 1.3.8.7, 1.3.8.8). Catalysed by acyl-CoA dehydrogenase: J114_00720, J114_00855, J114_01265, J114_05250, J114_16805; long-chain-acyl-CoA dehydrogenase: J114_14535.
Step 18: trans-Oct-2-enoyl-CoA <=> (S)-3-Hydroxyoctanoyl-CoA. (S)-3-Hydroxyoctanoyl-CoA <=> trans-Oct-2-enoyl-CoA + H2O (R04746, EC 4.2.1.17). Catalysed by enoyl-CoA hydratase: J114_05780, J114_07900, J114_13295, J114_16250; 3-hydroxyacyl-CoA dehydrogenase / enoyl-CoA hydratase / 3-hydroxybutyryl-CoA epimerase: J114_04585.
Step 19: (S)-3-Hydroxyoctanoyl-CoA <=> 3-Oxooctanoyl-CoA. (S)-3-Hydroxyoctanoyl-CoA + NAD+ <=> 3-Oxooctanoyl-CoA + NADH + H+ (R04745, EC 1.1.1.35). Catalysed by 3-hydroxyacyl-CoA dehydrogenase / enoyl-CoA hydratase / 3-hydroxybutyryl-CoA epimerase: J114_04585.
Step 20: 3-Oxooctanoyl-CoA <=> Hexanoyl-CoA + Acetyl-CoA. Hexanoyl-CoA + Acetyl-CoA <=> CoA + 3-Oxooctanoyl-CoA (R04747, EC 2.3.1.16). Catalysed by acetyl-CoA acyltransferase: J114_18965, J114_19020, J114_14880.
Step 21: Hexanoyl-CoA <=> trans-Hex-2-enoyl-CoA. Hexanoyl-CoA + FAD <=> trans-Hex-2-enoyl-CoA + FADH2 (R04751, EC 1.3.8.7, 1.3.8.8). Catalysed by acyl-CoA dehydrogenase: J114_00720, J114_00855, J114_01265, J114_05250, J114_16805; long-chain-acyl-CoA dehydrogenase: J114_14535.
Step 22: trans-Hex-2-enoyl-CoA <=> (S)-Hydroxyhexanoyl-CoA. (S)-Hydroxyhexanoyl-CoA <=> trans-Hex-2-enoyl-CoA + H2O (R04749, EC 4.2.1.17). Catalysed by enoyl-CoA hydratase: J114_05780, J114_07900, J114_13295, J114_16250; 3-hydroxyacyl-CoA dehydrogenase / enoyl-CoA hydratase / 3-hydroxybutyryl-CoA epimerase: J114_04585.
Step 23: (S)-Hydroxyhexanoyl-CoA <=> 3-Oxohexanoyl-CoA. (S)-Hydroxyhexanoyl-CoA + NAD+ <=> 3-Oxohexanoyl-CoA + NADH + H+ (R04748, EC 1.1.1.35). Catalysed by 3-hydroxyacyl-CoA dehydrogenase / enoyl-CoA hydratase / 3-hydroxybutyryl-CoA epimerase: J114_04585.
Step 24: 3-Oxohexanoyl-CoA <=> Butanoyl-CoA + Acetyl-CoA. Acetyl-CoA + Butanoyl-CoA <=> CoA + 3-Oxohexanoyl-CoA (R01177, EC 2.3.1.16, 2.3.1.9). Catalysed by acetyl-CoA C-acetyltransferase: J114_01330, J114_05800, J114_07120, J114_09950, J114_18835, J114_18965, J114_19020; acetyl-CoA acyltransferase: J114_18965, J114_19020, J114_14880.
Step 25: Butanoyl-CoA <=> Crotonoyl-CoA. Butanoyl-CoA + FAD <=> FADH2 + Crotonoyl-CoA (R01175, EC 1.3.8.7). Catalysed by acyl-CoA dehydrogenase: J114_00720, J114_00855, J114_01265, J114_05250, J114_16805.
Step 26: Crotonoyl-CoA <=> (S)-3-Hydroxybutanoyl-CoA. (S)-3-Hydroxybutanoyl-CoA <=> Crotonoyl-CoA + H2O (R03026, EC 4.2.1.17). Catalysed by enoyl-CoA hydratase: J114_05780, J114_07900, J114_13295, J114_16250; 3-hydroxyacyl-CoA dehydrogenase / enoyl-CoA hydratase / 3-hydroxybutyryl-CoA epimerase: J114_04585.
Step 27: (S)-3-Hydroxybutanoyl-CoA <=> Acetoacetyl-CoA. (S)-3-Hydroxybutanoyl-CoA + NAD+ <=> Acetoacetyl-CoA + NADH + H+ (R01975, EC 1.1.1.35). Catalysed by 3-hydroxyacyl-CoA dehydrogenase / enoyl-CoA hydratase / 3-hydroxybutyryl-CoA epimerase: J114_04585.
Step 28: Acetoacetyl-CoA <=> Acetyl-CoA. 2 Acetyl-CoA <=> CoA + Acetoacetyl-CoA (R00238, EC 2.3.1.16, 2.3.1.9). Catalysed by acetyl-CoA C-acetyltransferase: J114_01330, J114_05800, J114_07120, J114_09950, J114_18835, J114_18965, J114_19020; acetyl-CoA acyltransferase: J114_18965, J114_19020, J114_14880.

[Citrate cycle (TCA cycle, Krebs cycle) (module M00009, complete in this genome)]
Step 1: Acetyl-CoA + Oxaloacetate <=> Citrate. Citrate + CoA <=> Acetyl-CoA + H2O + Oxaloacetate (R00351, EC 2.3.3.1, 2.3.3.5). Catalysed by citrate synthase: J114_04735, gltA (J114_04780), J114_06100.
Step 2: Citrate <=> Isocitrate. Citrate <=> cis-Aconitate + H2O (R01325, EC 4.2.1.3). Catalysed by aconitate hydratase: J114_07920. Then: Isocitrate <=> cis-Aconitate + H2O (R01900, EC 4.2.1.3). Catalysed by aconitate hydratase: J114_07920. Alternatively: Citrate <=> Isocitrate (R01324, EC 4.2.1.3). Catalysed by aconitate hydratase: J114_07920.
Step 3: Isocitrate <=> 2-Oxoglutarate. Isocitrate + NADP+ <=> Oxalosuccinate + NADPH + H+ (R01899, EC 1.1.1.42). Catalysed by isocitrate dehydrogenase: J114_00365, J114_17895. Then: Oxalosuccinate <=> 2-Oxoglutarate + CO2 (R00268, EC 1.1.1.42). Catalysed by isocitrate dehydrogenase: J114_00365, J114_17895. Alternatively: Isocitrate + NADP+ <=> 2-Oxoglutarate + CO2 + NADPH + H+ (R00267, EC 1.1.1.42). Catalysed by isocitrate dehydrogenase: J114_00365, J114_17895.
Step 4: 2-Oxoglutarate + Enzyme N6-(lipoyl)lysine => [Dihydrolipoyllysine-residue succinyltransferase] S-succinyldihydrolipoyllysine. 2-Oxoglutarate + Thiamin diphosphate <=> 3-Carboxy-1-hydroxypropyl-ThPP + CO2 (R00621, EC 1.2.4.2). Catalysed by multifunctional 2-oxoglutarate metabolism enzyme: kgd (J114_06725). Then: 3-Carboxy-1-hydroxypropyl-ThPP + Enzyme N6-(lipoyl)lysine <=> [Dihydrolipoyllysine-residue succinyltransferase] S-succinyldihydrolipoyllysine + Thiamin diphosphate (R03316, EC 1.2.4.2). Catalysed by multifunctional 2-oxoglutarate metabolism enzyme: kgd. Alternatively: 2-Oxoglutarate + Enzyme N6-(lipoyl)lysine <=> [Dihydrolipoyllysine-residue succinyltransferase] S-succinyldihydrolipoyllysine + CO2 (R01700, EC 1.2.4.2). Catalysed by multifunctional 2-oxoglutarate metabolism enzyme: kgd.
Step 5: [Dihydrolipoyllysine-residue succinyltransferase] S-succinyldihydrolipoyllysine => Succinyl-CoA + Enzyme N6-(dihydrolipoyl)lysine. Succinyl-CoA + Enzyme N6-(dihydrolipoyl)lysine <=> CoA + [Dihydrolipoyllysine-residue succinyltransferase] S-succinyldihydrolipoyllysine (R02570, EC 2.3.1.61). Catalysed by multifunctional 2-oxoglutarate metabolism enzyme: kgd.
Step 6: Enzyme N6-(dihydrolipoyl)lysine <=> Enzyme N6-(lipoyl)lysine. Enzyme N6-(dihydrolipoyl)lysine + NAD+ <=> Enzyme N6-(lipoyl)lysine + NADH + H+ (R07618, EC 1.8.1.4). Catalysed by dihydrolipoyl dehydrogenase: J114_02460.
  Alternative to steps 4-5: 2-Oxoglutarate <=> Succinyl-CoA. 2 Reduced ferredoxin + Succinyl-CoA + CO2 + 2 H+ <=> 2 Oxidized ferredoxin + 2-Oxoglutarate + CoA (R01197, EC 1.2.7.11, 1.2.7.3). Catalysed by 2-oxoglutarate/2-oxoacid ferredoxin oxidoreductase subunit alpha: J114_13150; 2-oxoglutarate/2-oxoacid ferredoxin oxidoreductase subunit beta: J114_13145.
Step 7: Succinyl-CoA <=> Succinate. ATP + Succinate + CoA <=> ADP + Orthophosphate + Succinyl-CoA (R00405, EC 6.2.1.5). Catalysed by succinyl-CoA synthetase alpha subunit: J114_05115; succinyl-CoA synthetase beta subunit: sucC (J114_05110).
Step 8: Succinate <=> Fumarate. Quinone + Succinate <=> Hydroquinone + Fumarate (R02164, EC 1.3.5.1). Catalysed by succinate dehydrogenase flavoprotein subunit: sdhA (J114_01355), sdhA (J114_17795); succinate dehydrogenase iron-sulfur subunit: J114_01350, sdhB (J114_17800); succinate dehydrogenase cytochrome b subunit: J114_17785; succinate dehydrogenase membrane anchor subunit: J114_17790; succinate dehydrogenase flavoprotein subunit: J114_08335; succinate dehydrogenase iron-sulfur subunit: J114_08340; succinate dehydrogenase subunit C: J114_08345; succinate dehydrogenase subunit D: J114_08350.
Step 9: Fumarate <=> (S)-Malate. (S)-Malate <=> Fumarate + H2O (R01082, EC 4.2.1.2). Catalysed by fumarate hydratase, class II: fumC (J114_05935).
Step 10: (S)-Malate <=> Oxaloacetate. (S)-Malate + NAD+ <=> Oxaloacetate + NADH + H+ (R00342, EC 1.1.1.37). Catalysed by malate dehydrogenase: J114_06685. Alternatively: (S)-Malate + Quinone <=> Oxaloacetate + Hydroquinone (R00361, EC 1.1.5.4). Catalysed by malate dehydrogenase (quinone): J114_15205.

[De novo purine biosynthesis, PRPP + glutamine => IMP (module M00048, complete in this genome)]
Step 1: 5-Phospho-alpha-D-ribose 1-diphosphate + L-Glutamine <=> 5-Phosphoribosylamine. 5-Phosphoribosylamine + Diphosphate + L-Glutamate <=> L-Glutamine + 5-Phospho-alpha-D-ribose 1-diphosphate + H2O (R01072, EC 2.4.2.14). Catalysed by amidophosphoribosyltransferase: J114_04300.
Step 2: 5-Phosphoribosylamine <=> 5'-Phosphoribosylglycinamide. ATP + 5-Phosphoribosylamine + Glycine <=> ADP + Orthophosphate + 5'-Phosphoribosylglycinamide (R04144, EC 6.3.4.13). Catalysed by phosphoribosylamine---glycine ligase: J114_04120.
Step 3: 5'-Phosphoribosylglycinamide <=> 5'-Phosphoribosyl-N-formylglycinamide. 10-Formyltetrahydrofolate + 5'-Phosphoribosylglycinamide <=> Tetrahydrofolate + 5'-Phosphoribosyl-N-formylglycinamide (R04325, EC 2.1.2.2). Catalysed by phosphoribosylglycinamide formyltransferase 1: purN (J114_05135). Alternatively: Formate + ATP + 5'-Phosphoribosylglycinamide <=> ADP + Orthophosphate + 5'-Phosphoribosyl-N-formylglycinamide (R06974, EC 6.3.1.21). Catalysed by phosphoribosylglycinamide formyltransferase 2: purT (J114_02075).
Step 4: 5'-Phosphoribosyl-N-formylglycinamide <=> 2-(Formamido)-N1-(5'-phosphoribosyl)acetamidine. ATP + 5'-Phosphoribosyl-N-formylglycinamide + L-Glutamine + H2O <=> ADP + Orthophosphate + 2-(Formamido)-N1-(5'-phosphoribosyl)acetamidine + L-Glutamate (R04463, EC 6.3.5.3). Catalysed by phosphoribosylformylglycinamidine synthase subunit PurS: J114_04210; phosphoribosylformylglycinamidine synthase subunit PurQ / glutaminase: J114_04215; phosphoribosylformylglycinamidine synthase subunit PurL: J114_04275.
Step 5: 2-(Formamido)-N1-(5'-phosphoribosyl)acetamidine <=> Aminoimidazole ribotide. ATP + 2-(Formamido)-N1-(5'-phosphoribosyl)acetamidine <=> ADP + Orthophosphate + Aminoimidazole ribotide (R04208, EC 6.3.3.1). Catalysed by phosphoribosylformylglycinamidine cyclo-ligase: J114_04305.
Step 6: Aminoimidazole ribotide <=> 5-Carboxyamino-1-(5-phospho-D-ribosyl)imidazole. ATP + Aminoimidazole ribotide + HCO3- <=> ADP + Orthophosphate + 5-Carboxyamino-1-(5-phospho-D-ribosyl)imidazole (R07404, EC 6.3.4.18). Catalysed by 5-(carboxyamino)imidazole ribonucleotide synthase: J114_17570.
Step 7: 5-Carboxyamino-1-(5-phospho-D-ribosyl)imidazole <=> 1-(5-Phospho-D-ribosyl)-5-amino-4-imidazolecarboxylate (R07405, EC 5.4.99.18). Catalysed by 5-(carboxyamino)imidazole ribonucleotide mutase: J114_17565.
Step 8: 1-(5-Phospho-D-ribosyl)-5-amino-4-imidazolecarboxylate <=> 1-(5'-Phosphoribosyl)-5-amino-4-(N-succinocarboxamide)-imidazole. ATP + 1-(5-Phospho-D-ribosyl)-5-amino-4-imidazolecarboxylate + L-Aspartate <=> ADP + Orthophosphate + 1-(5'-Phosphoribosyl)-5-amino-4-(N-succinocarboxamide)-imidazole (R04591, EC 6.3.2.6). Catalysed by phosphoribosylaminoimidazole-succinocarboxamide synthase: J114_04160.
Step 9: 1-(5'-Phosphoribosyl)-5-amino-4-(N-succinocarboxamide)-imidazole <=> 1-(5'-Phosphoribosyl)-5-amino-4-imidazolecarboxamide. 1-(5'-Phosphoribosyl)-5-amino-4-(N-succinocarboxamide)-imidazole <=> Fumarate + 1-(5'-Phosphoribosyl)-5-amino-4-imidazolecarboxamide (R04559, EC 4.3.2.2). Catalysed by adenylosuccinate lyase: J114_04145.
Step 10: 1-(5'-Phosphoribosyl)-5-amino-4-imidazolecarboxamide <=> 1-(5'-Phosphoribosyl)-5-formamido-4-imidazolecarboxamide. 10-Formyltetrahydrofolate + 1-(5'-Phosphoribosyl)-5-amino-4-imidazolecarboxamide <=> Tetrahydrofolate + 1-(5'-Phosphoribosyl)-5-formamido-4-imidazolecarboxamide (R04560, EC 2.1.2.3). Catalysed by phosphoribosylaminoimidazolecarboxamide formyltransferase / IMP cyclohydrolase: purH (J114_05140).
Step 11: 1-(5'-Phosphoribosyl)-5-formamido-4-imidazolecarboxamide <=> IMP. IMP + H2O <=> 1-(5'-Phosphoribosyl)-5-formamido-4-imidazolecarboxamide (R01127, EC 3.5.4.10). Catalysed by phosphoribosylaminoimidazolecarboxamide formyltransferase / IMP cyclohydrolase: purH.

[Pentose phosphate pathway (Pentose phosphate cycle) (module M00004, complete in this genome)]
Step 1: beta-D-Glucose 6-phosphate <=> D-Glucono-1,5-lactone 6-phosphate. beta-D-Glucose 6-phosphate + NADP+ <=> D-Glucono-1,5-lactone 6-phosphate + NADPH + H+ (R02736, EC 1.1.1.363, 1.1.1.49). Catalysed by glucose-6-phosphate 1-dehydrogenase: J114_06045. Alternatively: beta-D-Glucose 6-phosphate + NAD+ <=> D-Glucono-1,5-lactone 6-phosphate + NADH + H+ (R10907, EC 1.1.1.363). Catalysed by glucose-6-phosphate 1-dehydrogenase: J114_06045.
Step 2: D-Glucono-1,5-lactone 6-phosphate <=> 6-Phospho-D-gluconate. D-Glucono-1,5-lactone 6-phosphate + H2O <=> 6-Phospho-D-gluconate (R02035, EC 3.1.1.31). Catalysed by 6-phosphogluconolactonase: J114_07750.
Step 3: 6-Phospho-D-gluconate <=> D-Ribulose 5-phosphate. 6-Phospho-D-gluconate + NADP+ <=> D-Ribulose 5-phosphate + CO2 + NADPH + H+ (R01528, EC 1.1.1.44). Catalysed by 6-phosphogluconate dehydrogenase: J114_06050, J114_09835. Alternatively: 6-Phospho-D-gluconate + NAD+ <=> D-Ribulose 5-phosphate + CO2 + NADH + H+ (R10221, EC 1.1.1.343). Catalysed by 6-phosphogluconate dehydrogenase: J114_06050, J114_09835.
Step 4: D-Ribulose 5-phosphate <=> D-Xylulose 5-phosphate (R01529, EC 5.1.3.1). Catalysed by ribulose-phosphate 3-epimerase: J114_07555.
Step 5: From the product of step 3: D-Ribulose 5-phosphate <=> D-Ribose 5-phosphate. D-Ribose 5-phosphate <=> D-Ribulose 5-phosphate (R01056, EC 5.3.1.6). Catalysed by ribose 5-phosphate isomerase B: J114_13200.
Step 6: D-Ribose 5-phosphate + D-Xylulose 5-phosphate <=> Sedoheptulose 7-phosphate + D-Glyceraldehyde 3-phosphate. Sedoheptulose 7-phosphate + D-Glyceraldehyde 3-phosphate <=> D-Ribose 5-phosphate + D-Xylulose 5-phosphate (R01641, EC 2.2.1.1). Catalysed by transketolase: J114_07780.
Step 7: Sedoheptulose 7-phosphate + D-Glyceraldehyde 3-phosphate <=> D-Erythrose 4-phosphate + D-Fructose 6-phosphate (R08575, EC 2.2.1.2). Catalysed by transaldolase: J114_07775.
Step 8: D-Erythrose 4-phosphate + D-Xylulose 5-phosphate <=> D-Fructose 6-phosphate + D-Glyceraldehyde 3-phosphate. D-Fructose 6-phosphate + D-Glyceraldehyde 3-phosphate <=> D-Erythrose 4-phosphate + D-Xylulose 5-phosphate (R01067, EC 2.2.1.1). Catalysed by transketolase: J114_07780.
Step 9: D-Fructose 6-phosphate <=> alpha-D-Glucose 6-phosphate. alpha-D-Glucose 6-phosphate <=> D-Fructose 6-phosphate (R13199, EC 5.3.1.9). Catalysed by glucose-6-phosphate isomerase: pgi (J114_05065).
Step 10: alpha-D-Glucose 6-phosphate <=> beta-D-Glucose 6-phosphate (R02739, EC 5.3.1.9). Catalysed by glucose-6-phosphate isomerase: pgi.

[Valine/isoleucine biosynthesis, pyruvate => valine / 2-oxobutanoate => isoleucine (module M00019, complete in this genome)]
Step 1: Pyruvate <=> (S)-2-Acetolactate. (S)-2-Acetolactate + CO2 <=> 2 Pyruvate (R00226, EC 2.2.1.6). Catalysed by acetolactate synthase I/II/III large subunit: J114_16050, J114_18575, J114_18760; acetolactate synthase I/III small subunit: ilvH (J114_16045).
Step 2: (S)-2-Acetolactate <=> 3-Hydroxy-3-methyl-2-oxobutanoic acid (R05071, EC 1.1.1.86). Catalysed by ketol-acid reductoisomerase: J114_16040.
Step 3: 3-Hydroxy-3-methyl-2-oxobutanoic acid => (R)-2,3-Dihydroxy-3-methylbutanoate. (R)-2,3-Dihydroxy-3-methylbutanoate + NADP+ <=> 3-Hydroxy-3-methyl-2-oxobutanoic acid + NADPH + H+ (R04440, EC 1.1.1.86). Catalysed by ketol-acid reductoisomerase: J114_16040.
  Alternative to steps 2-3: (S)-2-Acetolactate => (R)-2,3-Dihydroxy-3-methylbutanoate. (R)-2,3-Dihydroxy-3-methylbutanoate + NADP+ <=> (S)-2-Acetolactate + NADPH + H+ (R04439, EC 1.1.1.86). Catalysed by ketol-acid reductoisomerase: J114_16040.
Step 4: (R)-2,3-Dihydroxy-3-methylbutanoate <=> 3-Methyl-2-oxobutanoic acid. (R)-2,3-Dihydroxy-3-methylbutanoate <=> 3-Methyl-2-oxobutanoic acid + H2O (R04441, EC 4.2.1.9). Catalysed by dihydroxy-acid dehydratase: J114_01045.
Step 5: 3-Methyl-2-oxobutanoic acid <=> L-Valine. L-Valine + 2-Oxoglutarate <=> 3-Methyl-2-oxobutanoic acid + L-Glutamate (R01214, EC 2.6.1.42). Catalysed by branched-chain amino acid aminotransferase: J114_11835.
Step 6: New starting compound: 2-Oxobutanoate <=> (S)-2-Aceto-2-hydroxybutanoate. Pyruvate + 2-Oxobutanoate <=> (S)-2-Aceto-2-hydroxybutanoate + CO2 (R08648, EC 2.2.1.6). Catalysed by acetolactate synthase I/II/III large subunit: J114_16050, J114_18575, J114_18760; acetolactate synthase I/III small subunit: ilvH.
Step 7: (S)-2-Aceto-2-hydroxybutanoate <=> (R)-3-Hydroxy-3-methyl-2-oxopentanoate (R05069, EC 1.1.1.86). Catalysed by ketol-acid reductoisomerase: J114_16040.
Step 8: (R)-3-Hydroxy-3-methyl-2-oxopentanoate => (R)-2,3-Dihydroxy-3-methylpentanoate. (R)-2,3-Dihydroxy-3-methylpentanoate + NADP+ <=> (R)-3-Hydroxy-3-methyl-2-oxopentanoate + NADPH + H+ (R05068, EC 1.1.1.86). Catalysed by ketol-acid reductoisomerase: J114_16040.
Step 9: (R)-2,3-Dihydroxy-3-methylpentanoate <=> (S)-3-Methyl-2-oxopentanoic acid. (R)-2,3-Dihydroxy-3-methylpentanoate <=> (S)-3-Methyl-2-oxopentanoic acid + H2O (R05070, EC 4.2.1.9). Catalysed by dihydroxy-acid dehydratase: J114_01045.
Step 10: (S)-3-Methyl-2-oxopentanoic acid <=> L-Isoleucine. L-Isoleucine + 2-Oxoglutarate <=> (S)-3-Methyl-2-oxopentanoic acid + L-Glutamate (R02199, EC 2.6.1.42). Catalysed by branched-chain amino acid aminotransferase: J114_11835.

[Glycolysis (Embden-Meyerhof pathway), glucose => pyruvate (module M00001, complete in this genome)]
Step 1: alpha-D-Glucose <=> alpha-D-Glucose 6-phosphate. ATP + alpha-D-Glucose <=> ADP + alpha-D-Glucose 6-phosphate (R01786, EC 2.7.1.2). Catalysed by glucokinase: J114_03475. Alternatively: Polyphosphate + alpha-D-Glucose <=> Polyphosphate + alpha-D-Glucose 6-phosphate (R02189, EC 2.7.1.63). Catalysed by polyphosphate glucokinase: J114_14420.
Step 2: alpha-D-Glucose 6-phosphate <=> D-Fructose 6-phosphate. Reaction R13199 (pgi), as in step 9 of module M00004.
Step 3: D-Fructose 6-phosphate <=> D-Fructose 1,6-bisphosphate. ATP + D-Fructose 6-phosphate <=> ADP + D-Fructose 1,6-bisphosphate (R00756, EC 2.7.1.11). Catalysed by 6-phosphofructokinase 2: J114_10855; ATP-dependent phosphofructokinase / diphosphate-dependent phosphofructokinase: J114_16085.
Step 4: D-Fructose 1,6-bisphosphate <=> Glycerone phosphate + D-Glyceraldehyde 3-phosphate (R01068, EC 4.1.2.13). Catalysed by fructose-bisphosphate aldolase, class II: J114_01940.
Step 5: Glycerone phosphate <=> D-Glyceraldehyde 3-phosphate. D-Glyceraldehyde 3-phosphate <=> Glycerone phosphate (R01015, EC 5.3.1.1). Catalysed by triosephosphate isomerase (TIM): tpiA (J114_07705).
Step 6: D-Glyceraldehyde 3-phosphate <=> 3-Phospho-D-glyceroyl phosphate. D-Glyceraldehyde 3-phosphate + Orthophosphate + NAD+ <=> 3-Phospho-D-glyceroyl phosphate + NADH + H+ (R01061, EC 1.2.1.12). Catalysed by glyceraldehyde 3-phosphate dehydrogenase (phosphorylating): J114_07695.
Step 7: 3-Phospho-D-glyceroyl phosphate <=> 3-Phospho-D-glycerate. ATP + 3-Phospho-D-glycerate <=> ADP + 3-Phospho-D-glyceroyl phosphate (R01512, EC 2.7.2.3). Catalysed by phosphoglycerate kinase: pgk (J114_07700).
Step 8: 3-Phospho-D-glycerate <=> 2-Phospho-D-glycerate. 2-Phospho-D-glycerate <=> 3-Phospho-D-glycerate (R01518, EC 5.4.2.11). Catalysed by 2,3-bisphosphoglycerate-dependent phosphoglycerate mutase: gpmA (J114_02605).
Step 9: 2-Phospho-D-glycerate <=> Phosphoenolpyruvate. 2-Phospho-D-glycerate <=> Phosphoenolpyruvate + H2O (R00658, EC 4.2.1.11). Catalysed by enolase 1/2/3: eno (J114_05500).
Step 10: Phosphoenolpyruvate <=> Pyruvate. ATP + Pyruvate <=> ADP + Phosphoenolpyruvate (R00200, EC 2.7.1.40). Catalysed by pyruvate kinase: J114_08645.

[Histidine biosynthesis, PRPP => histidine (module M00026, complete in this genome)]
Step 1: 5-Phospho-alpha-D-ribose 1-diphosphate <=> 1-(5-Phospho-D-ribosyl)-ATP. 1-(5-Phospho-D-ribosyl)-ATP + Diphosphate <=> ATP + 5-Phospho-alpha-D-ribose 1-diphosphate (R01071, EC 2.4.2.17). Catalysed by ATP phosphoribosyltransferase: hisG (J114_11365).
Step 2: 1-(5-Phospho-D-ribosyl)-ATP <=> Phosphoribosyl-AMP. 1-(5-Phospho-D-ribosyl)-ATP + H2O <=> Phosphoribosyl-AMP + Diphosphate (R04035, EC 3.6.1.31). Catalysed by phosphoribosyl-ATP pyrophosphohydrolase: hisE (J114_11370).
Step 3: Phosphoribosyl-AMP <=> 5-(5-Phospho-D-ribosylaminoformimino)-1-(5-phosphoribosyl)-imidazole-4-carboxamide. Phosphoribosyl-AMP + H2O <=> 5-(5-Phospho-D-ribosylaminoformimino)-1-(5-phosphoribosyl)-imidazole-4-carboxamide (R04037, EC 3.5.4.19). Catalysed by phosphoribosyl-AMP cyclohydrolase: hisI (J114_08590).
Step 4: 5-(5-Phospho-D-ribosylaminoformimino)-1-(5-phosphoribosyl)-imidazole-4-carboxamide <=> N-(5'-Phospho-D-1'-ribulosylformimino)-5-amino-1-(5''-phospho-D-ribosyl)-4-imidazolecarboxamide (R04640, EC 5.3.1.16). Catalysed by phosphoribosyl isomerase A: J114_08575.
Step 5: N-(5'-Phospho-D-1'-ribulosylformimino)-5-amino-1-(5''-phospho-D-ribosyl)-4-imidazolecarboxamide <=> D-erythro-1-(Imidazol-4-yl)glycerol 3-phosphate. N-(5'-Phospho-D-1'-ribulosylformimino)-5-amino-1-(5''-phospho-D-ribosyl)-4-imidazolecarboxamide + L-Glutamine <=> D-erythro-1-(Imidazol-4-yl)glycerol 3-phosphate + 1-(5'-Phosphoribosyl)-5-amino-4-imidazolecarboxamide + L-Glutamate (R04558, EC 4.3.2.10). Catalysed by imidazole glycerol-phosphate synthase subunit HisF: J114_08585; imidazole glycerol-phosphate synthase subunit HisH: hisH (J114_08570).
Step 6: D-erythro-1-(Imidazol-4-yl)glycerol 3-phosphate <=> 3-(Imidazol-4-yl)-2-oxopropyl phosphate. D-erythro-1-(Imidazol-4-yl)glycerol 3-phosphate <=> 3-(Imidazol-4-yl)-2-oxopropyl phosphate + H2O (R03457, EC 4.2.1.19). Catalysed by imidazoleglycerol-phosphate dehydratase: hisB (J114_08565).
Step 7: 3-(Imidazol-4-yl)-2-oxopropyl phosphate <=> L-Histidinol phosphate. L-Histidinol phosphate + 2-Oxoglutarate <=> 3-(Imidazol-4-yl)-2-oxopropyl phosphate + L-Glutamate (R03243, EC 2.6.1.9). Catalysed by histidinol-phosphate aminotransferase: J114_08560, J114_11950.
Step 8: L-Histidinol phosphate <=> L-Histidinol. L-Histidinol phosphate + H2O <=> L-Histidinol + Orthophosphate (R03013, EC 3.1.3.15). Catalysed by histidinol-phosphatase: J114_16790.
Step 9: L-Histidinol <=> L-Histidinal. L-Histidinol + NAD+ <=> L-Histidinal + NADH + H+ (R03012, EC 1.1.1.23). Catalysed by histidinol dehydrogenase: hisD (J114_08555).
Step 10: L-Histidinal <=> L-Histidine. L-Histidinal + H2O + NAD+ <=> L-Histidine + NADH + H+ (R01163, EC 1.1.1.23). Catalysed by histidinol dehydrogenase: hisD.

[Lysine biosynthesis, succinyl-DAP pathway, aspartate => lysine (module M00016, complete in this genome)]
Step 1: L-Aspartate <=> 4-Phospho-L-aspartate. ATP + L-Aspartate <=> ADP + 4-Phospho-L-aspartate (R00480, EC 2.7.2.4). Catalysed by aspartate kinase: J114_19810.
Step 2: 4-Phospho-L-aspartate <=> L-Aspartate 4-semialdehyde. L-Aspartate 4-semialdehyde + Orthophosphate + NADP+ <=> 4-Phospho-L-aspartate + NADPH + H+ (R02291, EC 1.2.1.11). Catalysed by aspartate-semialdehyde dehydrogenase: J114_19805.
Step 3: L-Aspartate 4-semialdehyde <=> (2S,4S)-4-Hydroxy-2,3,4,5-tetrahydrodipicolinate. L-Aspartate 4-semialdehyde + Pyruvate <=> (2S,4S)-4-Hydroxy-2,3,4,5-tetrahydrodipicolinate + H2O (R10147, EC 4.3.3.7). Catalysed by 4-hydroxy-tetrahydrodipicolinate synthase: J114_14690.
Step 4: (2S,4S)-4-Hydroxy-2,3,4,5-tetrahydrodipicolinate <=> 2,3,4,5-Tetrahydrodipicolinate. 2,3,4,5-Tetrahydrodipicolinate + NAD+ + H2O <=> (2S,4S)-4-Hydroxy-2,3,4,5-tetrahydrodipicolinate + NADH + H+ (R04198, EC 1.17.1.8). Catalysed by 4-hydroxy-tetrahydrodipicolinate reductase: J114_14790. Alternatively: 2,3,4,5-Tetrahydrodipicolinate + NADP+ + H2O <=> (2S,4S)-4-Hydroxy-2,3,4,5-tetrahydrodipicolinate + NADPH + H+ (R04199, EC 1.17.1.8). Catalysed by 4-hydroxy-tetrahydrodipicolinate reductase: J114_14790.
Step 5: 2,3,4,5-Tetrahydrodipicolinate <=> N-Succinyl-2-L-amino-6-oxoheptanedioate. Succinyl-CoA + 2,3,4,5-Tetrahydrodipicolinate + H2O <=> CoA + N-Succinyl-2-L-amino-6-oxoheptanedioate (R04365, EC 2.3.1.117). Catalysed by 2,3,4,5-tetrahydropyridine-2,6-dicarboxylate N-succinyltransferase: J114_06480.
Step 6: N-Succinyl-2-L-amino-6-oxoheptanedioate <=> N-Succinyl-LL-2,6-diaminoheptanedioate. N-Succinyl-LL-2,6-diaminoheptanedioate + 2-Oxoglutarate <=> N-Succinyl-2-L-amino-6-oxoheptanedioate + L-Glutamate (R04475, EC 2.6.1.17). Catalysed by acetylornithine/N-succinyldiaminopimelate aminotransferase: argD (J114_08850); N-succinyldiaminopimelate aminotransferase: J114_04570.
Step 7: N-Succinyl-LL-2,6-diaminoheptanedioate <=> LL-2,6-Diaminoheptanedioate. N-Succinyl-LL-2,6-diaminoheptanedioate + H2O <=> Succinate + LL-2,6-Diaminoheptanedioate (R02734, EC 3.5.1.18). Catalysed by succinyl-diaminopimelate desuccinylase: J114_06485.
Step 8: LL-2,6-Diaminoheptanedioate <=> meso-2,6-Diaminoheptanedioate (R02735, EC 5.1.1.7). Catalysed by diaminopimelate epimerase: dapF (J114_14545).
Step 9: meso-2,6-Diaminoheptanedioate <=> L-Lysine. meso-2,6-Diaminoheptanedioate <=> L-Lysine + CO2 (R00451, EC 4.1.1.20). Catalysed by diaminopimelate decarboxylase: J114_06965.

[Methionine biosynthesis, aspartate => homoserine => methionine (module M00017, complete in this genome)]
Step 1: L-Aspartate <=> 4-Phospho-L-aspartate. Reaction R00480 (J114_19810), as in step 1 of module M00016.
